Apolipoprotein A-IV precursor (gene APOA4, UniProt P06727, HMDBP02093, locus 11q23); also called Apo-AIV, ApoA-IV (part 27 of 36)

Organism: Homo sapiens

Associated metabolites:
TG(18:2(9Z,12Z)/20:4(8Z,11Z,14Z,17Z)/18:3(9Z,12Z,15Z)) (PMID 22207575); TG(18:2(9Z,12Z)/20:4(8Z,11Z,14Z,17Z)/18:4(6Z,9Z,12Z,15Z)) (PMID 22207575); TG(18:2(9Z,12Z)/20:4(8Z,11Z,14Z,17Z)/20:4(8Z,11Z,14Z,17Z)) (PMID 22207575); TG(18:2(9Z,12Z)/20:4(8Z,11Z,14Z,17Z)/20:5(5Z,8Z,11Z,14Z,17Z)) (PMID 22207575); TG(18:2(9Z,12Z)/20:4(8Z,11Z,14Z,17Z)/22:5(7Z,10Z,13Z,16Z,19Z)) (PMID 22207575); TG(18:2(9Z,12Z)/20:4(8Z,11Z,14Z,17Z)/22:6(4Z,7Z,10Z,13Z,16Z,19Z)) (PMID 22207575); TG(18:2(9Z,12Z)/20:4(8Z,11Z,14Z,17Z)/O-18:0) (PMID 22207575); TG(18:2(9Z,12Z)/20:5(5Z,8Z,11Z,14Z,17Z)/18:2(9Z,12Z)) (PMID 22207575); TG(18:2(9Z,12Z)/20:5(5Z,8Z,11Z,14Z,17Z)/18:3(6Z,9Z,12Z)) (PMID 22207575); TG(18:2(9Z,12Z)/20:5(5Z,8Z,11Z,14Z,17Z)/20:2n6) (PMID 22207575); TG(18:2(9Z,12Z)/20:5(5Z,8Z,11Z,14Z,17Z)/20:3n6) (PMID 22207575); TG(18:2(9Z,12Z)/20:5(5Z,8Z,11Z,14Z,17Z)/20:4(5Z,8Z,11Z,14Z)) (PMID 22207575); TG(18:2(9Z,12Z)/20:5(5Z,8Z,11Z,14Z,17Z)/22:2(13Z,16Z)) (PMID 22207575); TG(18:2(9Z,12Z)/20:5(5Z,8Z,11Z,14Z,17Z)/22:4(7Z,10Z,13Z,16Z)) (PMID 22207575); TG(18:2(9Z,12Z)/20:5(5Z,8Z,11Z,14Z,17Z)/22:5(4Z,7Z,10Z,13Z,16Z)) (PMID 22207575); TG(18:2(9Z,12Z)/20:5(5Z,8Z,11Z,14Z,17Z)/18:3(9Z,12Z,15Z)) (PMID 22207575); TG(18:2(9Z,12Z)/20:5(5Z,8Z,11Z,14Z,17Z)/18:4(6Z,9Z,12Z,15Z)) (PMID 22207575); TG(18:2(9Z,12Z)/20:5(5Z,8Z,11Z,14Z,17Z)/20:4(8Z,11Z,14Z,17Z)) (PMID 22207575); TG(18:2(9Z,12Z)/20:5(5Z,8Z,11Z,14Z,17Z)/20:5(5Z,8Z,11Z,14Z,17Z)) (PMID 22207575); TG(18:2(9Z,12Z)/20:5(5Z,8Z,11Z,14Z,17Z)/22:5(7Z,10Z,13Z,16Z,19Z)) (PMID 22207575); TG(18:2(9Z,12Z)/20:5(5Z,8Z,11Z,14Z,17Z)/22:6(4Z,7Z,10Z,13Z,16Z,19Z)) (PMID 22207575); TG(18:2(9Z,12Z)/20:5(5Z,8Z,11Z,14Z,17Z)/O-18:0) (PMID 22207575); TG(18:2(9Z,12Z)/22:5(7Z,10Z,13Z,16Z,19Z)/18:2(9Z,12Z)) (PMID 22207575); TG(18:2(9Z,12Z)/22:5(7Z,10Z,13Z,16Z,19Z)/18:3(6Z,9Z,12Z)) (PMID 22207575); TG(18:2(9Z,12Z)/22:5(7Z,10Z,13Z,16Z,19Z)/20:2n6) (PMID 22207575); TG(18:2(9Z,12Z)/22:5(7Z,10Z,13Z,16Z,19Z)/20:3n6) (PMID 22207575); TG(18:2(9Z,12Z)/22:5(7Z,10Z,13Z,16Z,19Z)/20:4(5Z,8Z,11Z,14Z)) (PMID 22207575); TG(18:2(9Z,12Z)/22:5(7Z,10Z,13Z,16Z,19Z)/22:2(13Z,16Z)) (PMID 22207575); TG(18:2(9Z,12Z)/22:5(7Z,10Z,13Z,16Z,19Z)/22:4(7Z,10Z,13Z,16Z)) (PMID 22207575); TG(18:2(9Z,12Z)/22:5(7Z,10Z,13Z,16Z,19Z)/22:5(4Z,7Z,10Z,13Z,16Z)) (PMID 22207575); TG(18:2(9Z,12Z)/22:5(7Z,10Z,13Z,16Z,19Z)/18:3(9Z,12Z,15Z)) (PMID 22207575); TG(18:2(9Z,12Z)/22:5(7Z,10Z,13Z,16Z,19Z)/18:4(6Z,9Z,12Z,15Z)) (PMID 22207575); TG(18:2(9Z,12Z)/22:5(7Z,10Z,13Z,16Z,19Z)/20:4(8Z,11Z,14Z,17Z)) (PMID 22207575); TG(18:2(9Z,12Z)/22:5(7Z,10Z,13Z,16Z,19Z)/20:5(5Z,8Z,11Z,14Z,17Z)) (PMID 22207575); TG(18:2(9Z,12Z)/22:5(7Z,10Z,13Z,16Z,19Z)/22:5(7Z,10Z,13Z,16Z,19Z)) (PMID 22207575); TG(18:2(9Z,12Z)/22:5(7Z,10Z,13Z,16Z,19Z)/22:6(4Z,7Z,10Z,13Z,16Z,19Z)) (PMID 22207575); TG(18:2(9Z,12Z)/22:5(7Z,10Z,13Z,16Z,19Z)/O-18:0) (PMID 22207575); TG(18:2(9Z,12Z)/22:6(4Z,7Z,10Z,13Z,16Z,19Z)/18:2(9Z,12Z)) (PMID 22207575); TG(18:2(9Z,12Z)/22:6(4Z,7Z,10Z,13Z,16Z,19Z)/18:3(6Z,9Z,12Z)) (PMID 22207575); TG(18:2(9Z,12Z)/22:6(4Z,7Z,10Z,13Z,16Z,19Z)/20:2n6) (PMID 22207575); TG(18:2(9Z,12Z)/22:6(4Z,7Z,10Z,13Z,16Z,19Z)/20:3n6) (PMID 22207575); TG(18:2(9Z,12Z)/22:6(4Z,7Z,10Z,13Z,16Z,19Z)/20:4(5Z,8Z,11Z,14Z)) (PMID 22207575); TG(18:2(9Z,12Z)/22:6(4Z,7Z,10Z,13Z,16Z,19Z)/22:2(13Z,16Z)) (PMID 22207575); TG(18:2(9Z,12Z)/22:6(4Z,7Z,10Z,13Z,16Z,19Z)/22:4(7Z,10Z,13Z,16Z)) (PMID 22207575); TG(18:2(9Z,12Z)/22:6(4Z,7Z,10Z,13Z,16Z,19Z)/22:5(4Z,7Z,10Z,13Z,16Z)) (PMID 22207575); TG(18:2(9Z,12Z)/22:6(4Z,7Z,10Z,13Z,16Z,19Z)/18:3(9Z,12Z,15Z)) (PMID 22207575); TG(18:2(9Z,12Z)/22:6(4Z,7Z,10Z,13Z,16Z,19Z)/18:4(6Z,9Z,12Z,15Z)) (PMID 22207575); TG(18:2(9Z,12Z)/22:6(4Z,7Z,10Z,13Z,16Z,19Z)/20:4(8Z,11Z,14Z,17Z)) (PMID 22207575); TG(18:2(9Z,12Z)/22:6(4Z,7Z,10Z,13Z,16Z,19Z)/20:5(5Z,8Z,11Z,14Z,17Z)) (PMID 22207575); TG(18:2(9Z,12Z)/22:6(4Z,7Z,10Z,13Z,16Z,19Z)/22:5(7Z,10Z,13Z,16Z,19Z)) (PMID 22207575); TG(18:2(9Z,12Z)/22:6(4Z,7Z,10Z,13Z,16Z,19Z)/22:6(4Z,7Z,10Z,13Z,16Z,19Z)) (PMID 22207575); TG(18:2(9Z,12Z)/22:6(4Z,7Z,10Z,13Z,16Z,19Z)/O-18:0) (PMID 22207575); TG(18:2(9Z,12Z)/O-18:0/18:2(9Z,12Z)) (PMID 22207575); TG(18:2(9Z,12Z)/O-18:0/18:3(6Z,9Z,12Z)) (PMID 22207575); TG(18:2(9Z,12Z)/O-18:0/20:2n6) (PMID 22207575); TG(18:2(9Z,12Z)/O-18:0/20:3n6) (PMID 22207575); TG(18:2(9Z,12Z)/O-18:0/20:4(5Z,8Z,11Z,14Z)) (PMID 22207575); TG(18:2(9Z,12Z)/O-18:0/22:2(13Z,16Z)) (PMID 22207575); TG(18:2(9Z,12Z)/O-18:0/22:4(7Z,10Z,13Z,16Z)) (PMID 22207575); TG(18:2(9Z,12Z)/O-18:0/22:5(4Z,7Z,10Z,13Z,16Z)) (PMID 22207575); TG(18:2(9Z,12Z)/O-18:0/18:3(9Z,12Z,15Z)) (PMID 22207575); TG(18:2(9Z,12Z)/O-18:0/18:4(6Z,9Z,12Z,15Z)) (PMID 22207575); TG(18:2(9Z,12Z)/O-18:0/20:4(8Z,11Z,14Z,17Z)) (PMID 22207575); TG(18:2(9Z,12Z)/O-18:0/20:5(5Z,8Z,11Z,14Z,17Z)) (PMID 22207575); TG(18:2(9Z,12Z)/O-18:0/22:5(7Z,10Z,13Z,16Z,19Z)) (PMID 22207575); TG(18:2(9Z,12Z)/O-18:0/22:6(4Z,7Z,10Z,13Z,16Z,19Z)) (PMID 22207575); TG(18:3(6Z,9Z,12Z)/14:0/18:3(6Z,9Z,12Z)) (PMID 22207575); TG(18:3(6Z,9Z,12Z)/14:0/20:2n6) (PMID 22207575); TG(18:3(6Z,9Z,12Z)/14:0/20:3n6) (PMID 22207575); TG(18:3(6Z,9Z,12Z)/14:0/20:4(5Z,8Z,11Z,14Z)) (PMID 22207575); TG(18:3(6Z,9Z,12Z)/14:0/22:2(13Z,16Z)) (PMID 22207575); TG(18:3(6Z,9Z,12Z)/14:0/22:4(7Z,10Z,13Z,16Z)) (PMID 22207575); TG(18:3(6Z,9Z,12Z)/14:0/22:5(4Z,7Z,10Z,13Z,16Z)) (PMID 22207575); TG(18:3(6Z,9Z,12Z)/14:0/18:3(9Z,12Z,15Z)) (PMID 22207575); TG(18:3(6Z,9Z,12Z)/14:0/18:4(6Z,9Z,12Z,15Z)) (PMID 22207575); TG(18:3(6Z,9Z,12Z)/14:0/20:4(8Z,11Z,14Z,17Z)) (PMID 22207575); TG(18:3(6Z,9Z,12Z)/14:0/20:5(5Z,8Z,11Z,14Z,17Z)) (PMID 22207575); TG(18:3(6Z,9Z,12Z)/14:0/22:5(7Z,10Z,13Z,16Z,19Z)) (PMID 22207575); TG(18:3(6Z,9Z,12Z)/14:0/22:6(4Z,7Z,10Z,13Z,16Z,19Z)) (PMID 22207575); TG(18:3(6Z,9Z,12Z)/14:0/O-18:0) (PMID 22207575); TG(18:3(6Z,9Z,12Z)/15:0/18:3(6Z,9Z,12Z)) (PMID 22207575); TG(18:3(6Z,9Z,12Z)/15:0/20:2n6) (PMID 22207575); TG(18:3(6Z,9Z,12Z)/15:0/20:3n6) (PMID 22207575); TG(18:3(6Z,9Z,12Z)/15:0/20:4(5Z,8Z,11Z,14Z)) (PMID 22207575); TG(18:3(6Z,9Z,12Z)/15:0/22:2(13Z,16Z)) (PMID 22207575); TG(18:3(6Z,9Z,12Z)/15:0/22:4(7Z,10Z,13Z,16Z)) (PMID 22207575); TG(18:3(6Z,9Z,12Z)/15:0/22:5(4Z,7Z,10Z,13Z,16Z)) (PMID 22207575); TG(18:3(6Z,9Z,12Z)/15:0/18:3(9Z,12Z,15Z)) (PMID 22207575); TG(18:3(6Z,9Z,12Z)/15:0/18:4(6Z,9Z,12Z,15Z)) (PMID 22207575); TG(18:3(6Z,9Z,12Z)/15:0/20:4(8Z,11Z,14Z,17Z)) (PMID 22207575); TG(18:3(6Z,9Z,12Z)/15:0/20:5(5Z,8Z,11Z,14Z,17Z)) (PMID 22207575); TG(18:3(6Z,9Z,12Z)/15:0/22:5(7Z,10Z,13Z,16Z,19Z)) (PMID 22207575); TG(18:3(6Z,9Z,12Z)/15:0/22:6(4Z,7Z,10Z,13Z,16Z,19Z)) (PMID 22207575); TG(18:3(6Z,9Z,12Z)/15:0/O-18:0) (PMID 22207575); TG(18:3(6Z,9Z,12Z)/16:0/18:3(6Z,9Z,12Z)) (PMID 22207575); TG(18:3(6Z,9Z,12Z)/16:0/20:2n6) (PMID 22207575); TG(18:3(6Z,9Z,12Z)/16:0/20:3n6) (PMID 22207575); TG(18:3(6Z,9Z,12Z)/16:0/20:4(5Z,8Z,11Z,14Z)) (PMID 22207575); TG(18:3(6Z,9Z,12Z)/16:0/22:2(13Z,16Z)) (PMID 22207575); TG(18:3(6Z,9Z,12Z)/16:0/22:4(7Z,10Z,13Z,16Z)) (PMID 22207575); TG(18:3(6Z,9Z,12Z)/16:0/22:5(4Z,7Z,10Z,13Z,16Z)) (PMID 22207575); TG(18:3(6Z,9Z,12Z)/16:0/18:3(9Z,12Z,15Z)) (PMID 22207575); TG(18:3(6Z,9Z,12Z)/16:0/18:4(6Z,9Z,12Z,15Z)) (PMID 22207575); TG(18:3(6Z,9Z,12Z)/16:0/20:4(8Z,11Z,14Z,17Z)) (PMID 22207575); TG(18:3(6Z,9Z,12Z)/16:0/20:5(5Z,8Z,11Z,14Z,17Z)) (PMID 22207575); TG(18:3(6Z,9Z,12Z)/16:0/22:5(7Z,10Z,13Z,16Z,19Z)) (PMID 22207575); TG(18:3(6Z,9Z,12Z)/16:0/22:6(4Z,7Z,10Z,13Z,16Z,19Z)) (PMID 22207575); TG(18:3(6Z,9Z,12Z)/16:0/O-18:0) (PMID 22207575); TG(18:3(6Z,9Z,12Z)/18:0/18:3(6Z,9Z,12Z)) (PMID 22207575); TG(18:3(6Z,9Z,12Z)/18:0/20:2n6) (PMID 22207575); TG(18:3(6Z,9Z,12Z)/18:0/20:3n6) (PMID 22207575); TG(18:3(6Z,9Z,12Z)/18:0/20:4(5Z,8Z,11Z,14Z)) (PMID 22207575); TG(18:3(6Z,9Z,12Z)/18:0/22:2(13Z,16Z)) (PMID 22207575); TG(18:3(6Z,9Z,12Z)/18:0/22:4(7Z,10Z,13Z,16Z)) (PMID 22207575); TG(18:3(6Z,9Z,12Z)/18:0/22:5(4Z,7Z,10Z,13Z,16Z)) (PMID 22207575); TG(18:3(6Z,9Z,12Z)/18:0/18:3(9Z,12Z,15Z)) (PMID 22207575); TG(18:3(6Z,9Z,12Z)/18:0/18:4(6Z,9Z,12Z,15Z)) (PMID 22207575); TG(18:3(6Z,9Z,12Z)/18:0/20:4(8Z,11Z,14Z,17Z)) (PMID 22207575); TG(18:3(6Z,9Z,12Z)/18:0/20:5(5Z,8Z,11Z,14Z,17Z)) (PMID 22207575); TG(18:3(6Z,9Z,12Z)/18:0/22:5(7Z,10Z,13Z,16Z,19Z)) (PMID 22207575); TG(18:3(6Z,9Z,12Z)/18:0/22:6(4Z,7Z,10Z,13Z,16Z,19Z)) (PMID 22207575); TG(18:3(6Z,9Z,12Z)/18:0/O-18:0) (PMID 22207575); TG(18:3(6Z,9Z,12Z)/20:0/18:3(6Z,9Z,12Z)) (PMID 22207575); TG(18:3(6Z,9Z,12Z)/20:0/20:2n6) (PMID 22207575); TG(18:3(6Z,9Z,12Z)/20:0/20:3n6) (PMID 22207575); TG(18:3(6Z,9Z,12Z)/20:0/20:4(5Z,8Z,11Z,14Z)) (PMID 22207575); TG(18:3(6Z,9Z,12Z)/20:0/22:2(13Z,16Z)) (PMID 22207575); TG(18:3(6Z,9Z,12Z)/20:0/22:4(7Z,10Z,13Z,16Z)) (PMID 22207575); TG(18:3(6Z,9Z,12Z)/20:0/22:5(4Z,7Z,10Z,13Z,16Z)) (PMID 22207575); TG(18:3(6Z,9Z,12Z)/20:0/18:3(9Z,12Z,15Z)) (PMID 22207575); TG(18:3(6Z,9Z,12Z)/20:0/18:4(6Z,9Z,12Z,15Z)) (PMID 22207575); TG(18:3(6Z,9Z,12Z)/20:0/20:4(8Z,11Z,14Z,17Z)) (PMID 22207575); TG(18:3(6Z,9Z,12Z)/20:0/20:5(5Z,8Z,11Z,14Z,17Z)) (PMID 22207575); TG(18:3(6Z,9Z,12Z)/20:0/22:5(7Z,10Z,13Z,16Z,19Z)) (PMID 22207575); TG(18:3(6Z,9Z,12Z)/20:0/22:6(4Z,7Z,10Z,13Z,16Z,19Z)) (PMID 22207575); TG(18:3(6Z,9Z,12Z)/20:0/O-18:0) (PMID 22207575); TG(18:3(6Z,9Z,12Z)/22:0/18:3(6Z,9Z,12Z)) (PMID 22207575); TG(18:3(6Z,9Z,12Z)/22:0/20:2n6) (PMID 22207575); TG(18:3(6Z,9Z,12Z)/22:0/20:3n6) (PMID 22207575); TG(18:3(6Z,9Z,12Z)/22:0/20:4(5Z,8Z,11Z,14Z)) (PMID 22207575); TG(18:3(6Z,9Z,12Z)/22:0/22:2(13Z,16Z)) (PMID 22207575); TG(18:3(6Z,9Z,12Z)/22:0/22:4(7Z,10Z,13Z,16Z)) (PMID 22207575); TG(18:3(6Z,9Z,12Z)/22:0/22:5(4Z,7Z,10Z,13Z,16Z)) (PMID 22207575); TG(18:3(6Z,9Z,12Z)/22:0/18:3(9Z,12Z,15Z)) (PMID 22207575); TG(18:3(6Z,9Z,12Z)/22:0/18:4(6Z,9Z,12Z,15Z)) (PMID 22207575); TG(18:3(6Z,9Z,12Z)/22:0/20:4(8Z,11Z,14Z,17Z)) (PMID 22207575); TG(18:3(6Z,9Z,12Z)/22:0/20:5(5Z,8Z,11Z,14Z,17Z)) (PMID 22207575); TG(18:3(6Z,9Z,12Z)/22:0/22:5(7Z,10Z,13Z,16Z,19Z)) (PMID 22207575); TG(18:3(6Z,9Z,12Z)/22:0/22:6(4Z,7Z,10Z,13Z,16Z,19Z)) (PMID 22207575); TG(18:3(6Z,9Z,12Z)/22:0/O-18:0) (PMID 22207575); TG(18:3(6Z,9Z,12Z)/24:0/18:3(6Z,9Z,12Z)) (PMID 22207575); TG(18:3(6Z,9Z,12Z)/24:0/20:2n6) (PMID 22207575); TG(18:3(6Z,9Z,12Z)/24:0/20:3n6) (PMID 22207575); TG(18:3(6Z,9Z,12Z)/24:0/20:4(5Z,8Z,11Z,14Z)) (PMID 22207575); TG(18:3(6Z,9Z,12Z)/24:0/22:2(13Z,16Z)) (PMID 22207575); TG(18:3(6Z,9Z,12Z)/24:0/22:4(7Z,10Z,13Z,16Z)) (PMID 22207575); TG(18:3(6Z,9Z,12Z)/24:0/22:5(4Z,7Z,10Z,13Z,16Z)) (PMID 22207575); TG(18:3(6Z,9Z,12Z)/24:0/18:3(9Z,12Z,15Z)) (PMID 22207575); TG(18:3(6Z,9Z,12Z)/24:0/18:4(6Z,9Z,12Z,15Z)) (PMID 22207575); TG(18:3(6Z,9Z,12Z)/24:0/20:4(8Z,11Z,14Z,17Z)) (PMID 22207575); TG(18:3(6Z,9Z,12Z)/24:0/20:5(5Z,8Z,11Z,14Z,17Z)) (PMID 22207575); TG(18:3(6Z,9Z,12Z)/24:0/22:5(7Z,10Z,13Z,16Z,19Z)) (PMID 22207575); TG(18:3(6Z,9Z,12Z)/24:0/22:6(4Z,7Z,10Z,13Z,16Z,19Z)) (PMID 22207575); TG(18:3(6Z,9Z,12Z)/24:0/O-18:0) (PMID 22207575); TG(18:3(6Z,9Z,12Z)/14:1(9Z)/18:3(6Z,9Z,12Z)) (PMID 22207575); TG(18:3(6Z,9Z,12Z)/14:1(9Z)/20:2n6) (PMID 22207575); TG(18:3(6Z,9Z,12Z)/14:1(9Z)/20:3n6) (PMID 22207575); TG(18:3(6Z,9Z,12Z)/14:1(9Z)/20:4(5Z,8Z,11Z,14Z)) (PMID 22207575); TG(18:3(6Z,9Z,12Z)/14:1(9Z)/22:2(13Z,16Z)) (PMID 22207575); TG(18:3(6Z,9Z,12Z)/14:1(9Z)/22:4(7Z,10Z,13Z,16Z)) (PMID 22207575); TG(18:3(6Z,9Z,12Z)/14:1(9Z)/22:5(4Z,7Z,10Z,13Z,16Z)) (PMID 22207575); TG(18:3(6Z,9Z,12Z)/14:1(9Z)/18:3(9Z,12Z,15Z)) (PMID 22207575); TG(18:3(6Z,9Z,12Z)/14:1(9Z)/18:4(6Z,9Z,12Z,15Z)) (PMID 22207575); TG(18:3(6Z,9Z,12Z)/14:1(9Z)/20:4(8Z,11Z,14Z,17Z)) (PMID 22207575); TG(18:3(6Z,9Z,12Z)/14:1(9Z)/20:5(5Z,8Z,11Z,14Z,17Z)) (PMID 22207575); TG(18:3(6Z,9Z,12Z)/14:1(9Z)/22:5(7Z,10Z,13Z,16Z,19Z)) (PMID 22207575); TG(18:3(6Z,9Z,12Z)/14:1(9Z)/22:6(4Z,7Z,10Z,13Z,16Z,19Z)) (PMID 22207575); TG(18:3(6Z,9Z,12Z)/14:1(9Z)/O-18:0) (PMID 22207575); TG(18:3(6Z,9Z,12Z)/16:1(9Z)/18:3(6Z,9Z,12Z)) (PMID 22207575); TG(18:3(6Z,9Z,12Z)/16:1(9Z)/20:2n6) (PMID 22207575); TG(18:3(6Z,9Z,12Z)/16:1(9Z)/20:3n6) (PMID 22207575); TG(18:3(6Z,9Z,12Z)/16:1(9Z)/20:4(5Z,8Z,11Z,14Z)) (PMID 22207575); TG(18:3(6Z,9Z,12Z)/16:1(9Z)/22:2(13Z,16Z)) (PMID 22207575); TG(18:3(6Z,9Z,12Z)/16:1(9Z)/22:4(7Z,10Z,13Z,16Z)) (PMID 22207575); TG(18:3(6Z,9Z,12Z)/16:1(9Z)/22:5(4Z,7Z,10Z,13Z,16Z)) (PMID 22207575); TG(18:3(6Z,9Z,12Z)/16:1(9Z)/18:3(9Z,12Z,15Z)) (PMID 22207575); TG(18:3(6Z,9Z,12Z)/16:1(9Z)/18:4(6Z,9Z,12Z,15Z)) (PMID 22207575); TG(18:3(6Z,9Z,12Z)/16:1(9Z)/20:4(8Z,11Z,14Z,17Z)) (PMID 22207575); TG(18:3(6Z,9Z,12Z)/16:1(9Z)/20:5(5Z,8Z,11Z,14Z,17Z)) (PMID 22207575); TG(18:3(6Z,9Z,12Z)/16:1(9Z)/22:5(7Z,10Z,13Z,16Z,19Z)) (PMID 22207575); TG(18:3(6Z,9Z,12Z)/16:1(9Z)/22:6(4Z,7Z,10Z,13Z,16Z,19Z)) (PMID 22207575); TG(18:3(6Z,9Z,12Z)/16:1(9Z)/O-18:0) (PMID 22207575); TG(18:3(6Z,9Z,12Z)/18:1(11Z)/18:3(6Z,9Z,12Z)) (PMID 22207575); TG(18:3(6Z,9Z,12Z)/18:1(11Z)/20:2n6) (PMID 22207575); TG(18:3(6Z,9Z,12Z)/18:1(11Z)/20:3n6) (PMID 22207575); TG(18:3(6Z,9Z,12Z)/18:1(11Z)/20:4(5Z,8Z,11Z,14Z)) (PMID 22207575); TG(18:3(6Z,9Z,12Z)/18:1(11Z)/22:2(13Z,16Z)) (PMID 22207575); TG(18:3(6Z,9Z,12Z)/18:1(11Z)/22:4(7Z,10Z,13Z,16Z)) (PMID 22207575); TG(18:3(6Z,9Z,12Z)/18:1(11Z)/22:5(4Z,7Z,10Z,13Z,16Z)) (PMID 22207575); TG(18:3(6Z,9Z,12Z)/18:1(11Z)/18:3(9Z,12Z,15Z)) (PMID 22207575); TG(18:3(6Z,9Z,12Z)/18:1(11Z)/18:4(6Z,9Z,12Z,15Z)) (PMID 22207575); TG(18:3(6Z,9Z,12Z)/18:1(11Z)/20:4(8Z,11Z,14Z,17Z)) (PMID 22207575); TG(18:3(6Z,9Z,12Z)/18:1(11Z)/20:5(5Z,8Z,11Z,14Z,17Z)) (PMID 22207575); TG(18:3(6Z,9Z,12Z)/18:1(11Z)/22:5(7Z,10Z,13Z,16Z,19Z)) (PMID 22207575); TG(18:3(6Z,9Z,12Z)/18:1(11Z)/22:6(4Z,7Z,10Z,13Z,16Z,19Z)) (PMID 22207575); TG(18:3(6Z,9Z,12Z)/18:1(11Z)/O-18:0) (PMID 22207575); TG(18:3(6Z,9Z,12Z)/18:1(9Z)/18:3(6Z,9Z,12Z)) (PMID 22207575); TG(18:3(6Z,9Z,12Z)/18:1(9Z)/20:2n6) (PMID 22207575); TG(18:3(6Z,9Z,12Z)/18:1(9Z)/20:3n6) (PMID 22207575); TG(18:3(6Z,9Z,12Z)/18:1(9Z)/20:4(5Z,8Z,11Z,14Z)) (PMID 22207575); TG(18:3(6Z,9Z,12Z)/18:1(9Z)/22:2(13Z,16Z)) (PMID 22207575); TG(18:3(6Z,9Z,12Z)/18:1(9Z)/22:4(7Z,10Z,13Z,16Z)) (PMID 22207575); TG(18:3(6Z,9Z,12Z)/18:1(9Z)/22:5(4Z,7Z,10Z,13Z,16Z)) (PMID 22207575); TG(18:3(6Z,9Z,12Z)/18:1(9Z)/18:3(9Z,12Z,15Z)) (PMID 22207575); TG(18:3(6Z,9Z,12Z)/18:1(9Z)/18:4(6Z,9Z,12Z,15Z)) (PMID 22207575); TG(18:3(6Z,9Z,12Z)/18:1(9Z)/20:4(8Z,11Z,14Z,17Z)) (PMID 22207575); TG(18:3(6Z,9Z,12Z)/18:1(9Z)/20:5(5Z,8Z,11Z,14Z,17Z)) (PMID 22207575); TG(18:3(6Z,9Z,12Z)/18:1(9Z)/22:5(7Z,10Z,13Z,16Z,19Z)) (PMID 22207575); TG(18:3(6Z,9Z,12Z)/18:1(9Z)/22:6(4Z,7Z,10Z,13Z,16Z,19Z)) (PMID 22207575); TG(18:3(6Z,9Z,12Z)/18:1(9Z)/O-18:0) (PMID 22207575); TG(18:3(6Z,9Z,12Z)/20:1(11Z)/18:3(6Z,9Z,12Z)) (PMID 22207575); TG(18:3(6Z,9Z,12Z)/20:1(11Z)/20:2n6) (PMID 22207575); TG(18:3(6Z,9Z,12Z)/20:1(11Z)/20:3n6) (PMID 22207575); TG(18:3(6Z,9Z,12Z)/20:1(11Z)/20:4(5Z,8Z,11Z,14Z)) (PMID 22207575); TG(18:3(6Z,9Z,12Z)/20:1(11Z)/22:2(13Z,16Z)) (PMID 22207575); TG(18:3(6Z,9Z,12Z)/20:1(11Z)/22:4(7Z,10Z,13Z,16Z)) (PMID 22207575); TG(18:3(6Z,9Z,12Z)/20:1(11Z)/22:5(4Z,7Z,10Z,13Z,16Z)) (PMID 22207575); TG(18:3(6Z,9Z,12Z)/20:1(11Z)/18:3(9Z,12Z,15Z)) (PMID 22207575); TG(18:3(6Z,9Z,12Z)/20:1(11Z)/18:4(6Z,9Z,12Z,15Z)) (PMID 22207575); TG(18:3(6Z,9Z,12Z)/20:1(11Z)/20:4(8Z,11Z,14Z,17Z)) (PMID 22207575); TG(18:3(6Z,9Z,12Z)/20:1(11Z)/20:5(5Z,8Z,11Z,14Z,17Z)) (PMID 22207575); TG(18:3(6Z,9Z,12Z)/20:1(11Z)/22:5(7Z,10Z,13Z,16Z,19Z)) (PMID 22207575); TG(18:3(6Z,9Z,12Z)/20:1(11Z)/22:6(4Z,7Z,10Z,13Z,16Z,19Z)) (PMID 22207575); TG(18:3(6Z,9Z,12Z)/20:1(11Z)/O-18:0) (PMID 22207575); TG(18:3(6Z,9Z,12Z)/20:3(5Z,8Z,11Z)/18:3(6Z,9Z,12Z)) (PMID 22207575); TG(18:3(6Z,9Z,12Z)/20:3(5Z,8Z,11Z)/20:2n6) (PMID 22207575); TG(18:3(6Z,9Z,12Z)/20:3(5Z,8Z,11Z)/20:3n6) (PMID 22207575); TG(18:3(6Z,9Z,12Z)/20:3(5Z,8Z,11Z)/20:4(5Z,8Z,11Z,14Z)) (PMID 22207575); TG(18:3(6Z,9Z,12Z)/20:3(5Z,8Z,11Z)/22:2(13Z,16Z)) (PMID 22207575); TG(18:3(6Z,9Z,12Z)/20:3(5Z,8Z,11Z)/22:4(7Z,10Z,13Z,16Z)) (PMID 22207575); TG(18:3(6Z,9Z,12Z)/20:3(5Z,8Z,11Z)/22:5(4Z,7Z,10Z,13Z,16Z)) (PMID 22207575); TG(18:3(6Z,9Z,12Z)/20:3(5Z,8Z,11Z)/18:3(9Z,12Z,15Z)) (PMID 22207575); TG(18:3(6Z,9Z,12Z)/20:3(5Z,8Z,11Z)/18:4(6Z,9Z,12Z,15Z)) (PMID 22207575); TG(18:3(6Z,9Z,12Z)/20:3(5Z,8Z,11Z)/20:4(8Z,11Z,14Z,17Z)) (PMID 22207575); TG(18:3(6Z,9Z,12Z)/20:3(5Z,8Z,11Z)/20:5(5Z,8Z,11Z,14Z,17Z)) (PMID 22207575); TG(18:3(6Z,9Z,12Z)/20:3(5Z,8Z,11Z)/22:5(7Z,10Z,13Z,16Z,19Z)) (PMID 22207575); TG(18:3(6Z,9Z,12Z)/20:3(5Z,8Z,11Z)/22:6(4Z,7Z,10Z,13Z,16Z,19Z)) (PMID 22207575); TG(18:3(6Z,9Z,12Z)/20:3(5Z,8Z,11Z)/O-18:0) (PMID 22207575); TG(18:3(6Z,9Z,12Z)/22:1(13Z)/18:3(6Z,9Z,12Z)) (PMID 22207575); TG(18:3(6Z,9Z,12Z)/22:1(13Z)/20:2n6) (PMID 22207575); TG(18:3(6Z,9Z,12Z)/22:1(13Z)/20:3n6) (PMID 22207575); TG(18:3(6Z,9Z,12Z)/22:1(13Z)/20:4(5Z,8Z,11Z,14Z)) (PMID 22207575); TG(18:3(6Z,9Z,12Z)/22:1(13Z)/22:2(13Z,16Z)) (PMID 22207575); TG(18:3(6Z,9Z,12Z)/22:1(13Z)/22:4(7Z,10Z,13Z,16Z)) (PMID 22207575); TG(18:3(6Z,9Z,12Z)/22:1(13Z)/22:5(4Z,7Z,10Z,13Z,16Z)) (PMID 22207575); TG(18:3(6Z,9Z,12Z)/22:1(13Z)/18:3(9Z,12Z,15Z)) (PMID 22207575); TG(18:3(6Z,9Z,12Z)/22:1(13Z)/18:4(6Z,9Z,12Z,15Z)) (PMID 22207575); TG(18:3(6Z,9Z,12Z)/22:1(13Z)/20:4(8Z,11Z,14Z,17Z)) (PMID 22207575); TG(18:3(6Z,9Z,12Z)/22:1(13Z)/20:5(5Z,8Z,11Z,14Z,17Z)) (PMID 22207575); TG(18:3(6Z,9Z,12Z)/22:1(13Z)/22:5(7Z,10Z,13Z,16Z,19Z)) (PMID 22207575); TG(18:3(6Z,9Z,12Z)/22:1(13Z)/22:6(4Z,7Z,10Z,13Z,16Z,19Z)) (PMID 22207575); TG(18:3(6Z,9Z,12Z)/22:1(13Z)/O-18:0) (PMID 22207575); TG(18:3(6Z,9Z,12Z)/24:1(15Z)/18:3(6Z,9Z,12Z)) (PMID 22207575); TG(18:3(6Z,9Z,12Z)/24:1(15Z)/20:2n6) (PMID 22207575); TG(18:3(6Z,9Z,12Z)/24:1(15Z)/20:3n6) (PMID 22207575); TG(18:3(6Z,9Z,12Z)/24:1(15Z)/20:4(5Z,8Z,11Z,14Z)) (PMID 22207575); TG(18:3(6Z,9Z,12Z)/24:1(15Z)/22:2(13Z,16Z)) (PMID 22207575); TG(18:3(6Z,9Z,12Z)/24:1(15Z)/22:4(7Z,10Z,13Z,16Z)) (PMID 22207575); TG(18:3(6Z,9Z,12Z)/24:1(15Z)/22:5(4Z,7Z,10Z,13Z,16Z)) (PMID 22207575); TG(18:3(6Z,9Z,12Z)/24:1(15Z)/18:3(9Z,12Z,15Z)) (PMID 22207575); TG(18:3(6Z,9Z,12Z)/24:1(15Z)/18:4(6Z,9Z,12Z,15Z)) (PMID 22207575); TG(18:3(6Z,9Z,12Z)/24:1(15Z)/20:4(8Z,11Z,14Z,17Z)) (PMID 22207575); TG(18:3(6Z,9Z,12Z)/24:1(15Z)/20:5(5Z,8Z,11Z,14Z,17Z)) (PMID 22207575); TG(18:3(6Z,9Z,12Z)/24:1(15Z)/22:5(7Z,10Z,13Z,16Z,19Z)) (PMID 22207575); TG(18:3(6Z,9Z,12Z)/24:1(15Z)/22:6(4Z,7Z,10Z,13Z,16Z,19Z)) (PMID 22207575); TG(18:3(6Z,9Z,12Z)/24:1(15Z)/O-18:0) (PMID 22207575); TG(18:3(6Z,9Z,12Z)/18:2(9Z,12Z)/18:3(6Z,9Z,12Z)) (PMID 22207575); TG(18:3(6Z,9Z,12Z)/18:2(9Z,12Z)/20:2n6) (PMID 22207575); TG(18:3(6Z,9Z,12Z)/18:2(9Z,12Z)/20:3n6) (PMID 22207575); TG(18:3(6Z,9Z,12Z)/18:2(9Z,12Z)/20:4(5Z,8Z,11Z,14Z)) (PMID 22207575); TG(18:3(6Z,9Z,12Z)/18:2(9Z,12Z)/22:2(13Z,16Z)) (PMID 22207575); TG(18:3(6Z,9Z,12Z)/18:2(9Z,12Z)/22:4(7Z,10Z,13Z,16Z)) (PMID 22207575); TG(18:3(6Z,9Z,12Z)/18:2(9Z,12Z)/22:5(4Z,7Z,10Z,13Z,16Z)) (PMID 22207575); TG(18:3(6Z,9Z,12Z)/18:2(9Z,12Z)/18:3(9Z,12Z,15Z)) (PMID 22207575); TG(18:3(6Z,9Z,12Z)/18:2(9Z,12Z)/18:4(6Z,9Z,12Z,15Z)) (PMID 22207575); TG(18:3(6Z,9Z,12Z)/18:2(9Z,12Z)/20:4(8Z,11Z,14Z,17Z)) (PMID 22207575); TG(18:3(6Z,9Z,12Z)/18:2(9Z,12Z)/20:5(5Z,8Z,11Z,14Z,17Z)) (PMID 22207575); TG(18:3(6Z,9Z,12Z)/18:2(9Z,12Z)/22:5(7Z,10Z,13Z,16Z,19Z)) (PMID 22207575); TG(18:3(6Z,9Z,12Z)/18:2(9Z,12Z)/22:6(4Z,7Z,10Z,13Z,16Z,19Z)) (PMID 22207575); TG(18:3(6Z,9Z,12Z)/18:2(9Z,12Z)/O-18:0) (PMID 22207575); TG(18:3(6Z,9Z,12Z)/18:3(6Z,9Z,12Z)/18:3(6Z,9Z,12Z)) (PMID 22207575); TG(18:3(6Z,9Z,12Z)/18:3(6Z,9Z,12Z)/20:2n6) (PMID 22207575); TG(18:3(6Z,9Z,12Z)/18:3(6Z,9Z,12Z)/20:3n6) (PMID 22207575); TG(18:3(6Z,9Z,12Z)/18:3(6Z,9Z,12Z)/20:4(5Z,8Z,11Z,14Z)) (PMID 22207575); TG(18:3(6Z,9Z,12Z)/18:3(6Z,9Z,12Z)/22:2(13Z,16Z)) (PMID 22207575); TG(18:3(6Z,9Z,12Z)/18:3(6Z,9Z,12Z)/22:4(7Z,10Z,13Z,16Z)) (PMID 22207575); TG(18:3(6Z,9Z,12Z)/18:3(6Z,9Z,12Z)/22:5(4Z,7Z,10Z,13Z,16Z)) (PMID 22207575); TG(18:3(6Z,9Z,12Z)/18:3(6Z,9Z,12Z)/18:3(9Z,12Z,15Z)) (PMID 22207575); TG(18:3(6Z,9Z,12Z)/18:3(6Z,9Z,12Z)/18:4(6Z,9Z,12Z,15Z)) (PMID 22207575); TG(18:3(6Z,9Z,12Z)/18:3(6Z,9Z,12Z)/20:4(8Z,11Z,14Z,17Z)) (PMID 22207575); TG(18:3(6Z,9Z,12Z)/18:3(6Z,9Z,12Z)/20:5(5Z,8Z,11Z,14Z,17Z)) (PMID 22207575); TG(18:3(6Z,9Z,12Z)/18:3(6Z,9Z,12Z)/22:5(7Z,10Z,13Z,16Z,19Z)) (PMID 22207575); TG(18:3(6Z,9Z,12Z)/18:3(6Z,9Z,12Z)/22:6(4Z,7Z,10Z,13Z,16Z,19Z)) (PMID 22207575); TG(18:3(6Z,9Z,12Z)/18:3(6Z,9Z,12Z)/O-18:0) (PMID 22207575); TG(18:3(6Z,9Z,12Z)/20:2n6/18:3(6Z,9Z,12Z)) (PMID 22207575); TG(18:3(6Z,9Z,12Z)/20:2n6/20:2n6) (PMID 22207575); TG(18:3(6Z,9Z,12Z)/20:2n6/20:3n6) (PMID 22207575); TG(18:3(6Z,9Z,12Z)/20:2n6/20:4(5Z,8Z,11Z,14Z)) (PMID 22207575); TG(18:3(6Z,9Z,12Z)/20:2n6/22:2(13Z,16Z)) (PMID 22207575); TG(18:3(6Z,9Z,12Z)/20:2n6/22:4(7Z,10Z,13Z,16Z)) (PMID 22207575); TG(18:3(6Z,9Z,12Z)/20:2n6/22:5(4Z,7Z,10Z,13Z,16Z)) (PMID 22207575); TG(18:3(6Z,9Z,12Z)/20:2n6/18:3(9Z,12Z,15Z)) (PMID 22207575); TG(18:3(6Z,9Z,12Z)/20:2n6/18:4(6Z,9Z,12Z,15Z)) (PMID 22207575); TG(18:3(6Z,9Z,12Z)/20:2n6/20:4(8Z,11Z,14Z,17Z)) (PMID 22207575); TG(18:3(6Z,9Z,12Z)/20:2n6/20:5(5Z,8Z,11Z,14Z,17Z)) (PMID 22207575); TG(18:3(6Z,9Z,12Z)/20:2n6/22:5(7Z,10Z,13Z,16Z,19Z)) (PMID 22207575); TG(18:3(6Z,9Z,12Z)/20:2n6/22:6(4Z,7Z,10Z,13Z,16Z,19Z)) (PMID 22207575); TG(18:3(6Z,9Z,12Z)/20:2n6/O-18:0) (PMID 22207575); TG(18:3(6Z,9Z,12Z)/20:3n6/18:3(6Z,9Z,12Z)) (PMID 22207575); TG(18:3(6Z,9Z,12Z)/20:3n6/20:2n6) (PMID 22207575); TG(18:3(6Z,9Z,12Z)/20:3n6/20:3n6) (PMID 22207575); TG(18:3(6Z,9Z,12Z)/20:3n6/20:4(5Z,8Z,11Z,14Z)) (PMID 22207575); TG(18:3(6Z,9Z,12Z)/20:3n6/22:2(13Z,16Z)) (PMID 22207575); TG(18:3(6Z,9Z,12Z)/20:3n6/22:4(7Z,10Z,13Z,16Z)) (PMID 22207575); TG(18:3(6Z,9Z,12Z)/20:3n6/22:5(4Z,7Z,10Z,13Z,16Z)) (PMID 22207575); TG(18:3(6Z,9Z,12Z)/20:3n6/18:3(9Z,12Z,15Z)) (PMID 22207575); TG(18:3(6Z,9Z,12Z)/20:3n6/18:4(6Z,9Z,12Z,15Z)) (PMID 22207575); TG(18:3(6Z,9Z,12Z)/20:3n6/20:4(8Z,11Z,14Z,17Z)) (PMID 22207575); TG(18:3(6Z,9Z,12Z)/20:3n6/20:5(5Z,8Z,11Z,14Z,17Z)) (PMID 22207575); TG(18:3(6Z,9Z,12Z)/20:3n6/22:5(7Z,10Z,13Z,16Z,19Z)) (PMID 22207575); TG(18:3(6Z,9Z,12Z)/20:3n6/22:6(4Z,7Z,10Z,13Z,16Z,19Z)) (PMID 22207575); TG(18:3(6Z,9Z,12Z)/20:3n6/O-18:0) (PMID 22207575); TG(18:3(6Z,9Z,12Z)/20:4(5Z,8Z,11Z,14Z)/18:3(6Z,9Z,12Z)) (PMID 22207575); TG(18:3(6Z,9Z,12Z)/20:4(5Z,8Z,11Z,14Z)/20:2n6) (PMID 22207575); TG(18:3(6Z,9Z,12Z)/20:4(5Z,8Z,11Z,14Z)/20:3n6) (PMID 22207575); TG(18:3(6Z,9Z,12Z)/20:4(5Z,8Z,11Z,14Z)/20:4(5Z,8Z,11Z,14Z)) (PMID 22207575); TG(18:3(6Z,9Z,12Z)/20:4(5Z,8Z,11Z,14Z)/22:2(13Z,16Z)) (PMID 22207575); TG(18:3(6Z,9Z,12Z)/20:4(5Z,8Z,11Z,14Z)/22:4(7Z,10Z,13Z,16Z)) (PMID 22207575); TG(18:3(6Z,9Z,12Z)/20:4(5Z,8Z,11Z,14Z)/22:5(4Z,7Z,10Z,13Z,16Z)) (PMID 22207575); TG(18:3(6Z,9Z,12Z)/20:4(5Z,8Z,11Z,14Z)/18:3(9Z,12Z,15Z)) (PMID 22207575); TG(18:3(6Z,9Z,12Z)/20:4(5Z,8Z,11Z,14Z)/18:4(6Z,9Z,12Z,15Z)) (PMID 22207575); TG(18:3(6Z,9Z,12Z)/20:4(5Z,8Z,11Z,14Z)/20:4(8Z,11Z,14Z,17Z)) (PMID 22207575); TG(18:3(6Z,9Z,12Z)/20:4(5Z,8Z,11Z,14Z)/20:5(5Z,8Z,11Z,14Z,17Z)) (PMID 22207575); TG(18:3(6Z,9Z,12Z)/20:4(5Z,8Z,11Z,14Z)/22:5(7Z,10Z,13Z,16Z,19Z)) (PMID 22207575); TG(18:3(6Z,9Z,12Z)/20:4(5Z,8Z,11Z,14Z)/22:6(4Z,7Z,10Z,13Z,16Z,19Z)) (PMID 22207575); TG(18:3(6Z,9Z,12Z)/20:4(5Z,8Z,11Z,14Z)/O-18:0) (PMID 22207575); TG(18:3(6Z,9Z,12Z)/22:2(13Z,16Z)/18:3(6Z,9Z,12Z)) (PMID 22207575); TG(18:3(6Z,9Z,12Z)/22:2(13Z,16Z)/20:2n6) (PMID 22207575); TG(18:3(6Z,9Z,12Z)/22:2(13Z,16Z)/20:3n6) (PMID 22207575); TG(18:3(6Z,9Z,12Z)/22:2(13Z,16Z)/20:4(5Z,8Z,11Z,14Z)) (PMID 22207575); TG(18:3(6Z,9Z,12Z)/22:2(13Z,16Z)/22:2(13Z,16Z)) (PMID 22207575); TG(18:3(6Z,9Z,12Z)/22:2(13Z,16Z)/22:4(7Z,10Z,13Z,16Z)) (PMID 22207575); TG(18:3(6Z,9Z,12Z)/22:2(13Z,16Z)/22:5(4Z,7Z,10Z,13Z,16Z)) (PMID 22207575); TG(18:3(6Z,9Z,12Z)/22:2(13Z,16Z)/18:3(9Z,12Z,15Z)) (PMID 22207575); TG(18:3(6Z,9Z,12Z)/22:2(13Z,16Z)/18:4(6Z,9Z,12Z,15Z)) (PMID 22207575); TG(18:3(6Z,9Z,12Z)/22:2(13Z,16Z)/20:4(8Z,11Z,14Z,17Z)) (PMID 22207575); TG(18:3(6Z,9Z,12Z)/22:2(13Z,16Z)/20:5(5Z,8Z,11Z,14Z,17Z)) (PMID 22207575); TG(18:3(6Z,9Z,12Z)/22:2(13Z,16Z)/22:5(7Z,10Z,13Z,16Z,19Z)) (PMID 22207575); TG(18:3(6Z,9Z,12Z)/22:2(13Z,16Z)/22:6(4Z,7Z,10Z,13Z,16Z,19Z)) (PMID 22207575); TG(18:3(6Z,9Z,12Z)/22:2(13Z,16Z)/O-18:0) (PMID 22207575)